One subsystem of Gut microbiome atlas model msp_0681, a genome-scale metabolic model of Prevotella sp. CAG:617 (metagenomic species pangenome msp_0681): 3 reactions.
The model file names no subsystems; reactions are grouped by the subsystem or pathway that their identifiers have in BiGG, VMH, KEGG or MetaCyc, so a group may be only a fragment of its pathway.

- ATP + D-fructose-6-phosphate -> ADP + D-fructose-1,6-bisphosphate in the cytosol. ATP:D-fructose-6-phosphate 1-phosphotransferase (EC 2.7.1.11), no gene assigned.
- H2O + D-fructose-1,6-bisphosphate -> Phosphate + H+ + D-fructose-6-phosphate in the cytosol. D-Fructose-1,6-bisphosphate 1-phosphohydrolase (EC 3.1.3.11), no gene assigned.
- D-fructose-1,6-bisphosphate <-> Glycerone-phosphate + Glyceraldehyde3-phosphate in the cytosol. D-Fructose-1,6-bisphosphate D-glyceraldehyde-3-phosphate-lyase (EC 4.1.2.13), no gene assigned.

Subsystem: Methane metabolism